# Polyketide sugar unit biosynthesis - Bacillus sp. Pc3
KEGG pathway bacp00523
Organism: Bacillus sp. Pc3 (Prokaryotes > Bacteria > Bacilli > Bacillus)
The steps and any description are KEGG's general ones. This genome's genes are matched to them by orthology.
Only part of this genome's gene assignments is listed here.
Class: Metabolism > Metabolism of terpenoids and polyketides

dTDP-L-Rha biosynthesis, Glc-1P => dTDP-L-Rha (module M00793, complete in this genome)
1. D-Glucose 1-phosphate => dTDP-glucose. dTTP + D-Glucose 1-phosphate <=> Diphosphate + dTDP-glucose (R02328, EC 2.7.7.24). Catalysed by glucose-1-phosphate thymidylyltransferase: SB24_11175.
2. dTDP-glucose => dTDP-4-oxo-6-deoxy-D-glucose. dTDP-glucose <=> dTDP-4-oxo-6-deoxy-D-glucose + H2O (R06513, EC 4.2.1.46). Catalysed by dTDP-glucose 4,6-dehydratase: SB24_11180.
3. dTDP-4-oxo-6-deoxy-D-glucose <=> dTDP-4-dehydro-beta-L-rhamnose (R06514, EC 5.1.3.13). Catalysed by dTDP-4-dehydrorhamnose 3,5-epimerase: SB24_11190.
4. dTDP-4-dehydro-beta-L-rhamnose => dTDP-L-rhamnose. dTDP-L-rhamnose + NADP+ <=> dTDP-4-dehydro-beta-L-rhamnose + NADPH + H+ (R02777, EC 1.1.1.133). Catalysed by dTDP-4-dehydrorhamnose reductase: SB24_11185.

Modules complete in this genome
dTDP-L-Rha biosynthesis, Glc-1P => dTDP-L-Rha (M00793)
